Peptidoglycan Biosynthesis|UDP-N-acetylmuramate from Fructose-6-phosphate Biosynthesis|Peptidoglycan Biosynthesis 2 in an organism or community that the file does not name
Subsystem of MEint11576Balanced (celawson87/reverseEcology), a genome-scale metabolic model of an organism or community that the file does not name. It holds 3 reactions and 3 genes.

reaction | equation | compartment | EC | gene rule | PMID
UTP:N-acetyl-alpha-D-glucosamine-1-phosphate uridylyltransferase | N-Acetyl-D-glucosamine1-phosphate + UTP ⇌ PPi + UDP-N-acetylglucosamine | cytoplasm | 2.7.7.23 | kb|g.236129.CDS.560 and kb|g.236129.CDS.560 | -
Phosphoenolpyruvate:UDP-N-acetyl-D-glucosamine | Phosphoenolpyruvate + UDP-N-acetylglucosamine ⇌ H+ + Phosphate + UDP-N-acetylglucosamine enolpyruvate | cytoplasm | 2.5.1.7 | kb|g.236129.CDS.1041 | -
UDP-N-acetylmuramate:NADP+ oxidoreductase | NADP + UDP-MurNAc ⇌ H+ + NADPH + UDP-N-acetylglucosamine enolpyruvate | cytoplasm | 1.1.1.158 | kb|g.236129.CDS.53 | -

Genes: kb|g.236129.CDS.1041, kb|g.236129.CDS.560, kb|g.236129.CDS.53